EC_HMR (SysBioChalmers/EnzymeConstrained_humanModels): Transport, extracellular (part 3 of 9)
Organism: Homo sapiens
2174 reactions and 247 genes.
The model file names no subsystems; reactions are grouped by the subsystem or pathway that their identifiers have in BiGG, VMH, KEGG or MetaCyc, so a group may be only a fragment of its pathway.

- HCO3- [extracellular] + prostaglandin F1alpha [cytosol] + S-glutathionyl-2-4-dinitrobenzene [extracellular] -> HCO3- [cytosol] + prostaglandin F1alpha [extracellular] + S-glutathionyl-2-4-dinitrobenzene [cytosol]. (reversible), encoded by SLCO1B1.
- HCO3- [cytosol] + prostaglandin C2 [extracellular] + S-glutathionyl-ethacrynic acid [cytosol] -> HCO3- [extracellular] + prostaglandin C2 [cytosol] + S-glutathionyl-ethacrynic acid [extracellular]. HMR_6180, encoded by SLCO1B1.
- HCO3- [extracellular] + prostaglandin F1alpha [cytosol] + S-glutathionyl-ethacrynic acid [extracellular] -> HCO3- [cytosol] + prostaglandin F1alpha [extracellular] + S-glutathionyl-ethacrynic acid [cytosol]. (reversible), encoded by SLCO1B1.
- HCO3- [cytosol] + prostaglandin D1 [extracellular] + S-glutathionyl-2-4-dinitrobenzene [cytosol] -> HCO3- [extracellular] + prostaglandin D1 [cytosol] + S-glutathionyl-2-4-dinitrobenzene [extracellular]. HMR_6182, encoded by SLCO1B1.
- HCO3- [extracellular] + prostaglandin F2alpha [cytosol] + S-glutathionyl-2-4-dinitrobenzene [extracellular] -> HCO3- [cytosol] + prostaglandin F2alpha [extracellular] + S-glutathionyl-2-4-dinitrobenzene [cytosol]. (reversible), encoded by SLCO1B1.
- HCO3- [cytosol] + prostaglandin D1 [extracellular] + S-glutathionyl-ethacrynic acid [cytosol] -> HCO3- [extracellular] + prostaglandin D1 [cytosol] + S-glutathionyl-ethacrynic acid [extracellular]. HMR_6183, encoded by SLCO1B1.
- HCO3- [extracellular] + prostaglandin F2alpha [cytosol] + S-glutathionyl-ethacrynic acid [extracellular] -> HCO3- [cytosol] + prostaglandin F2alpha [extracellular] + S-glutathionyl-ethacrynic acid [cytosol]. (reversible), encoded by SLCO1B1.
- HCO3- [cytosol] + prostaglandin D2 [extracellular] + S-glutathionyl-2-4-dinitrobenzene [cytosol] -> HCO3- [extracellular] + prostaglandin D2 [cytosol] + S-glutathionyl-2-4-dinitrobenzene [extracellular]. HMR_6185, encoded by SLCO1B1.
- HCO3- [extracellular] + prostaglandin F2beta [cytosol] + S-glutathionyl-2-4-dinitrobenzene [extracellular] -> HCO3- [cytosol] + prostaglandin F2beta [extracellular] + S-glutathionyl-2-4-dinitrobenzene [cytosol]. (reversible), encoded by SLCO1B1.
- HCO3- [cytosol] + prostaglandin D2 [extracellular] + S-glutathionyl-ethacrynic acid [cytosol] -> HCO3- [extracellular] + prostaglandin D2 [cytosol] + S-glutathionyl-ethacrynic acid [extracellular]. HMR_6186, encoded by SLCO1B1.
- HCO3- [extracellular] + prostaglandin F2beta [cytosol] + S-glutathionyl-ethacrynic acid [extracellular] -> HCO3- [cytosol] + prostaglandin F2beta [extracellular] + S-glutathionyl-ethacrynic acid [cytosol]. (reversible), encoded by SLCO1B1.
- HCO3- [cytosol] + prostaglandin D3 [extracellular] + S-glutathionyl-2-4-dinitrobenzene [cytosol] -> HCO3- [extracellular] + prostaglandin D3 [cytosol] + S-glutathionyl-2-4-dinitrobenzene [extracellular]. HMR_6188, encoded by SLCO1B1.
- HCO3- [extracellular] + prostaglandin G2 [cytosol] + S-glutathionyl-2-4-dinitrobenzene [extracellular] -> HCO3- [cytosol] + prostaglandin G2 [extracellular] + S-glutathionyl-2-4-dinitrobenzene [cytosol]. (reversible), encoded by SLCO1B1.
- HCO3- [cytosol] + prostaglandin D3 [extracellular] + S-glutathionyl-ethacrynic acid [cytosol] -> HCO3- [extracellular] + prostaglandin D3 [cytosol] + S-glutathionyl-ethacrynic acid [extracellular]. HMR_6189, encoded by SLCO1B1.
- HCO3- [extracellular] + prostaglandin G2 [cytosol] + S-glutathionyl-ethacrynic acid [extracellular] -> HCO3- [cytosol] + prostaglandin G2 [extracellular] + S-glutathionyl-ethacrynic acid [cytosol]. (reversible), encoded by SLCO1B1.
- HCO3- [cytosol] + prostaglandin E1 [extracellular] + S-glutathionyl-2-4-dinitrobenzene [cytosol] -> HCO3- [extracellular] + prostaglandin E1 [cytosol] + S-glutathionyl-2-4-dinitrobenzene [extracellular]. HMR_6191, encoded by SLCO1B1.
- HCO3- [extracellular] + prostaglandin H2 [cytosol] + S-glutathionyl-2-4-dinitrobenzene [extracellular] -> HCO3- [cytosol] + prostaglandin H2 [extracellular] + S-glutathionyl-2-4-dinitrobenzene [cytosol]. (reversible), encoded by SLCO1B1.
- HCO3- [cytosol] + prostaglandin E1 [extracellular] + S-glutathionyl-ethacrynic acid [cytosol] -> HCO3- [extracellular] + prostaglandin E1 [cytosol] + S-glutathionyl-ethacrynic acid [extracellular]. HMR_6192, encoded by SLCO1B1.
- HCO3- [extracellular] + prostaglandin H2 [cytosol] + S-glutathionyl-ethacrynic acid [extracellular] -> HCO3- [cytosol] + prostaglandin H2 [extracellular] + S-glutathionyl-ethacrynic acid [cytosol]. (reversible), encoded by SLCO1B1.
- HCO3- [cytosol] + prostaglandin E3 [extracellular] + S-glutathionyl-2-4-dinitrobenzene [cytosol] -> HCO3- [extracellular] + prostaglandin E3 [cytosol] + S-glutathionyl-2-4-dinitrobenzene [extracellular]. HMR_6194, encoded by SLCO1B1.
- HCO3- [extracellular] + prostaglandin I2 [cytosol] + S-glutathionyl-2-4-dinitrobenzene [extracellular] -> HCO3- [cytosol] + prostaglandin I2 [extracellular] + S-glutathionyl-2-4-dinitrobenzene [cytosol]. (reversible), encoded by SLCO1B1.
- HCO3- [cytosol] + prostaglandin E3 [extracellular] + S-glutathionyl-ethacrynic acid [cytosol] -> HCO3- [extracellular] + prostaglandin E3 [cytosol] + S-glutathionyl-ethacrynic acid [extracellular]. HMR_6195, encoded by SLCO1B1.
- HCO3- [extracellular] + prostaglandin I2 [cytosol] + S-glutathionyl-ethacrynic acid [extracellular] -> HCO3- [cytosol] + prostaglandin I2 [extracellular] + S-glutathionyl-ethacrynic acid [cytosol]. (reversible), encoded by SLCO1B1.
- HCO3- [cytosol] + prostaglandin F1alpha [extracellular] + S-glutathionyl-2-4-dinitrobenzene [cytosol] -> HCO3- [extracellular] + prostaglandin F1alpha [cytosol] + S-glutathionyl-2-4-dinitrobenzene [extracellular]. HMR_6197, encoded by SLCO1B1.
- GSH [extracellular] + HCO3- [extracellular] + noradrenaline [cytosol] -> GSH [cytosol] + HCO3- [cytosol] + noradrenaline [extracellular]. (reversible), encoded by SLCO1A2.
- GSH [cytosol] + HCO3- [cytosol] + noradrenaline [extracellular] -> GSH [extracellular] + HCO3- [extracellular] + noradrenaline [cytosol]. HMR_6214, encoded by SLCO1A2.
- GSH [extracellular] + HCO3- [extracellular] + serotonin [cytosol] -> GSH [cytosol] + HCO3- [cytosol] + serotonin [extracellular]. (reversible), encoded by SLCO1A2.
- GSH [cytosol] + HCO3- [cytosol] + serotonin [extracellular] -> GSH [extracellular] + HCO3- [extracellular] + serotonin [cytosol]. HMR_6215, encoded by SLCO1A2.
- acetylcholine [cytosol] + GSH [extracellular] + HCO3- [extracellular] -> acetylcholine [extracellular] + GSH [cytosol] + HCO3- [cytosol]. (reversible), encoded by SLCO1A2.
- GSH [cytosol] + HCO3- [cytosol] + LTD4 [extracellular] -> GSH [extracellular] + HCO3- [extracellular] + LTD4 [cytosol]. HMR_6219, encoded by SLCO2A1.
- GSH [extracellular] + HCO3- [extracellular] + LTD4 [cytosol] -> GSH [cytosol] + HCO3- [cytosol] + LTD4 [extracellular]. (reversible), encoded by SLCO2A1.
- GSH [cytosol] + HCO3- [cytosol] + leukotriene A4 [extracellular] -> GSH [extracellular] + HCO3- [extracellular] + leukotriene A4 [cytosol]. HMR_6221, encoded by SLCO2A1.
- GSH [extracellular] + HCO3- [extracellular] + leukotriene A4 [cytosol] -> GSH [cytosol] + HCO3- [cytosol] + leukotriene A4 [extracellular]. (reversible), encoded by SLCO2A1.
- GSH [cytosol] + HCO3- [cytosol] + leukotriene B4 [extracellular] -> GSH [extracellular] + HCO3- [extracellular] + leukotriene B4 [cytosol]. HMR_6222, encoded by SLCO2A1.
- GSH [extracellular] + HCO3- [extracellular] + leukotriene B4 [cytosol] -> GSH [cytosol] + HCO3- [cytosol] + leukotriene B4 [extracellular]. (reversible), encoded by SLCO2A1.
- GSH [cytosol] + HCO3- [cytosol] + leukotriene F4 [extracellular] -> GSH [extracellular] + HCO3- [extracellular] + leukotriene F4 [cytosol]. HMR_6223, encoded by SLCO2A1.
- GSH [extracellular] + HCO3- [extracellular] + leukotriene F4 [cytosol] -> GSH [cytosol] + HCO3- [cytosol] + leukotriene F4 [extracellular]. (reversible), encoded by SLCO2A1.
- GSH [cytosol] + HCO3- [cytosol] + prostaglandin A1 [extracellular] -> GSH [extracellular] + HCO3- [extracellular] + prostaglandin A1 [cytosol]. HMR_6224, encoded by SLCO2A1.
- GSH [extracellular] + HCO3- [extracellular] + prostaglandin A1 [cytosol] -> GSH [cytosol] + HCO3- [cytosol] + prostaglandin A1 [extracellular]. (reversible), encoded by SLCO2A1.
- GSH [cytosol] + HCO3- [cytosol] + prostaglandin A2 [extracellular] -> GSH [extracellular] + HCO3- [extracellular] + prostaglandin A2 [cytosol]. HMR_6225, encoded by SLCO2A1.
- GSH [extracellular] + HCO3- [extracellular] + prostaglandin A2 [cytosol] -> GSH [cytosol] + HCO3- [cytosol] + prostaglandin A2 [extracellular]. (reversible), encoded by SLCO2A1.
- GSH [cytosol] + HCO3- [cytosol] + prostaglandin B1 [extracellular] -> GSH [extracellular] + HCO3- [extracellular] + prostaglandin B1 [cytosol]. HMR_6226, encoded by SLCO2A1.
- GSH [extracellular] + HCO3- [extracellular] + prostaglandin B1 [cytosol] -> GSH [cytosol] + HCO3- [cytosol] + prostaglandin B1 [extracellular]. (reversible), encoded by SLCO2A1.
- GSH [cytosol] + HCO3- [cytosol] + prostaglandin B2 [extracellular] -> GSH [extracellular] + HCO3- [extracellular] + prostaglandin B2 [cytosol]. HMR_6227, encoded by SLCO2A1.
- GSH [extracellular] + HCO3- [extracellular] + prostaglandin B2 [cytosol] -> GSH [cytosol] + HCO3- [cytosol] + prostaglandin B2 [extracellular]. (reversible), encoded by SLCO2A1.
- GSH [cytosol] + HCO3- [cytosol] + prostaglandin C1 [extracellular] -> GSH [extracellular] + HCO3- [extracellular] + prostaglandin C1 [cytosol]. HMR_6228, encoded by SLCO2A1.
- GSH [extracellular] + HCO3- [extracellular] + prostaglandin C1 [cytosol] -> GSH [cytosol] + HCO3- [cytosol] + prostaglandin C1 [extracellular]. (reversible), encoded by SLCO2A1.
- GSH [cytosol] + HCO3- [cytosol] + prostaglandin C2 [extracellular] -> GSH [extracellular] + HCO3- [extracellular] + prostaglandin C2 [cytosol]. HMR_6229, encoded by SLCO2A1.
- GSH [extracellular] + HCO3- [extracellular] + prostaglandin C2 [cytosol] -> GSH [cytosol] + HCO3- [cytosol] + prostaglandin C2 [extracellular]. (reversible), encoded by SLCO2A1.
- GSH [cytosol] + HCO3- [cytosol] + prostaglandin D1 [extracellular] -> GSH [extracellular] + HCO3- [extracellular] + prostaglandin D1 [cytosol]. HMR_6230, encoded by SLCO2A1.
- GSH [extracellular] + HCO3- [extracellular] + prostaglandin D1 [cytosol] -> GSH [cytosol] + HCO3- [cytosol] + prostaglandin D1 [extracellular]. (reversible), encoded by SLCO2A1.
- GSH [cytosol] + HCO3- [cytosol] + prostaglandin D2 [extracellular] -> GSH [extracellular] + HCO3- [extracellular] + prostaglandin D2 [cytosol]. HMR_6231, encoded by SLCO2A1.
- GSH [extracellular] + HCO3- [extracellular] + prostaglandin D2 [cytosol] -> GSH [cytosol] + HCO3- [cytosol] + prostaglandin D2 [extracellular]. (reversible), encoded by SLCO2A1.
- GSH [cytosol] + HCO3- [cytosol] + prostaglandin D3 [extracellular] -> GSH [extracellular] + HCO3- [extracellular] + prostaglandin D3 [cytosol]. HMR_6232, encoded by SLCO2A1.
- GSH [extracellular] + HCO3- [extracellular] + prostaglandin D3 [cytosol] -> GSH [cytosol] + HCO3- [cytosol] + prostaglandin D3 [extracellular]. (reversible), encoded by SLCO2A1.
- GSH [cytosol] + HCO3- [cytosol] + prostaglandin E1 [extracellular] -> GSH [extracellular] + HCO3- [extracellular] + prostaglandin E1 [cytosol]. HMR_6233, encoded by SLCO2A1.
- GSH [extracellular] + HCO3- [extracellular] + prostaglandin E1 [cytosol] -> GSH [cytosol] + HCO3- [cytosol] + prostaglandin E1 [extracellular]. (reversible), encoded by SLCO2A1.
- GSH [cytosol] + HCO3- [cytosol] + prostaglandin E3 [extracellular] -> GSH [extracellular] + HCO3- [extracellular] + prostaglandin E3 [cytosol]. HMR_6234, encoded by SLCO2A1.
- GSH [extracellular] + HCO3- [extracellular] + prostaglandin E3 [cytosol] -> GSH [cytosol] + HCO3- [cytosol] + prostaglandin E3 [extracellular]. (reversible), encoded by SLCO2A1.
- GSH [cytosol] + HCO3- [cytosol] + prostaglandin F1alpha [extracellular] -> GSH [extracellular] + HCO3- [extracellular] + prostaglandin F1alpha [cytosol]. HMR_6235, encoded by SLCO2A1.
- GSH [extracellular] + HCO3- [extracellular] + prostaglandin F1alpha [cytosol] -> GSH [cytosol] + HCO3- [cytosol] + prostaglandin F1alpha [extracellular]. (reversible), encoded by SLCO2A1.
- GSH [cytosol] + HCO3- [cytosol] + prostaglandin F2alpha [extracellular] -> GSH [extracellular] + HCO3- [extracellular] + prostaglandin F2alpha [cytosol]. HMR_6236, encoded by SLCO2A1.
- GSH [extracellular] + HCO3- [extracellular] + prostaglandin F2alpha [cytosol] -> GSH [cytosol] + HCO3- [cytosol] + prostaglandin F2alpha [extracellular]. (reversible), encoded by SLCO2A1.
- GSH [cytosol] + HCO3- [cytosol] + prostaglandin F2beta [extracellular] -> GSH [extracellular] + HCO3- [extracellular] + prostaglandin F2beta [cytosol]. HMR_6237, encoded by SLCO2A1.
- GSH [extracellular] + HCO3- [extracellular] + prostaglandin F2beta [cytosol] -> GSH [cytosol] + HCO3- [cytosol] + prostaglandin F2beta [extracellular]. (reversible), encoded by SLCO2A1.
- GSH [cytosol] + HCO3- [cytosol] + prostaglandin G2 [extracellular] -> GSH [extracellular] + HCO3- [extracellular] + prostaglandin G2 [cytosol]. HMR_6238, encoded by SLCO2A1.
- GSH [extracellular] + HCO3- [extracellular] + prostaglandin G2 [cytosol] -> GSH [cytosol] + HCO3- [cytosol] + prostaglandin G2 [extracellular]. (reversible), encoded by SLCO2A1.
- GSH [cytosol] + HCO3- [cytosol] + prostaglandin H2 [extracellular] -> GSH [extracellular] + HCO3- [extracellular] + prostaglandin H2 [cytosol]. HMR_6239, encoded by SLCO2A1.
- GSH [extracellular] + HCO3- [extracellular] + prostaglandin H2 [cytosol] -> GSH [cytosol] + HCO3- [cytosol] + prostaglandin H2 [extracellular]. (reversible), encoded by SLCO2A1.
- GSH [cytosol] + HCO3- [cytosol] + prostaglandin I2 [extracellular] -> GSH [extracellular] + HCO3- [extracellular] + prostaglandin I2 [cytosol]. HMR_6240, encoded by SLCO2A1.
- GSH [extracellular] + HCO3- [extracellular] + prostaglandin I2 [cytosol] -> GSH [cytosol] + HCO3- [cytosol] + prostaglandin I2 [extracellular]. (reversible), encoded by SLCO2A1.
- HCO3- [cytosol] + prostaglandin F1alpha [extracellular] + S-glutathionyl-ethacrynic acid [cytosol] -> HCO3- [extracellular] + prostaglandin F1alpha [cytosol] + S-glutathionyl-ethacrynic acid [extracellular]. HMR_6198, encoded by SLCO1B1.
- prostaglandin F1alpha [cytosol] -> prostaglandin F1alpha [extracellular]. HMR_6270, no gene assigned.
- prostaglandin F1alpha [extracellular] -> prostaglandin F1alpha [cytosol]. (reversible), no gene assigned.
- HCO3- [cytosol] + prostaglandin F2alpha [extracellular] + S-glutathionyl-2-4-dinitrobenzene [cytosol] -> HCO3- [extracellular] + prostaglandin F2alpha [cytosol] + S-glutathionyl-2-4-dinitrobenzene [extracellular]. HMR_6200, encoded by SLCO1B1.
- HCO3- [cytosol] + prostaglandin F2alpha [extracellular] + S-glutathionyl-ethacrynic acid [cytosol] -> HCO3- [extracellular] + prostaglandin F2alpha [cytosol] + S-glutathionyl-ethacrynic acid [extracellular]. HMR_6201, encoded by SLCO1B1.
- HCO3- [cytosol] + prostaglandin F2beta [extracellular] + S-glutathionyl-2-4-dinitrobenzene [cytosol] -> HCO3- [extracellular] + prostaglandin F2beta [cytosol] + S-glutathionyl-2-4-dinitrobenzene [extracellular]. HMR_6203, encoded by SLCO1B1.
- prostaglandin F2beta [cytosol] -> prostaglandin F2beta [extracellular]. HMR_6271, no gene assigned.
- HCO3- [cytosol] + prostaglandin F2beta [extracellular] + S-glutathionyl-ethacrynic acid [cytosol] -> HCO3- [extracellular] + prostaglandin F2beta [cytosol] + S-glutathionyl-ethacrynic acid [extracellular]. HMR_6204, encoded by SLCO1B1.
- prostaglandin F2beta [extracellular] -> prostaglandin F2beta [cytosol]. (reversible), no gene assigned.
- HCO3- [cytosol] + prostaglandin G2 [extracellular] + S-glutathionyl-2-4-dinitrobenzene [cytosol] -> HCO3- [extracellular] + prostaglandin G2 [cytosol] + S-glutathionyl-2-4-dinitrobenzene [extracellular]. HMR_6206, encoded by SLCO1B1.
- prostaglandin G2 [cytosol] -> prostaglandin G2 [extracellular]. HMR_6272, no gene assigned.
- HCO3- [cytosol] + prostaglandin G2 [extracellular] + S-glutathionyl-ethacrynic acid [cytosol] -> HCO3- [extracellular] + prostaglandin G2 [cytosol] + S-glutathionyl-ethacrynic acid [extracellular]. HMR_6207, encoded by SLCO1B1.
- prostaglandin G2 [extracellular] -> prostaglandin G2 [cytosol]. (reversible), no gene assigned.
- HCO3- [cytosol] + prostaglandin H2 [extracellular] + S-glutathionyl-2-4-dinitrobenzene [cytosol] -> HCO3- [extracellular] + prostaglandin H2 [cytosol] + S-glutathionyl-2-4-dinitrobenzene [extracellular]. HMR_6209, encoded by SLCO1B1.
- prostaglandin H2 [cytosol] -> prostaglandin H2 [extracellular]. HMR_6273, no gene assigned.
- HCO3- [cytosol] + prostaglandin H2 [extracellular] + S-glutathionyl-ethacrynic acid [cytosol] -> HCO3- [extracellular] + prostaglandin H2 [cytosol] + S-glutathionyl-ethacrynic acid [extracellular]. HMR_6210, encoded by SLCO1B1.
- HCO3- [cytosol] + prostaglandin H2 [extracellular] -> HCO3- [extracellular] + prostaglandin H2 [cytosol]. HMR_8936, no gene assigned.
- prostaglandin H2 [extracellular] -> prostaglandin H2 [cytosol]. (reversible), no gene assigned.
- glutathionyl-leukotriene C4 [cytosol] + HCO3- [cytosol] + prostaglandin I2 [extracellular] -> glutathionyl-leukotriene C4 [extracellular] + HCO3- [extracellular] + prostaglandin I2 [cytosol]. HMR_6211, encoded by SLCO1B1.
- prostaglandin I2 [cytosol] -> prostaglandin I2 [extracellular]. HMR_6274, no gene assigned.
- HCO3- [cytosol] + prostaglandin I2 [extracellular] + S-glutathionyl-2-4-dinitrobenzene [cytosol] -> HCO3- [extracellular] + prostaglandin I2 [cytosol] + S-glutathionyl-2-4-dinitrobenzene [extracellular]. HMR_6212, encoded by SLCO1B1.
- HCO3- [cytosol] + prostaglandin I2 [extracellular] + S-glutathionyl-ethacrynic acid [cytosol] -> HCO3- [extracellular] + prostaglandin I2 [cytosol] + S-glutathionyl-ethacrynic acid [extracellular]. HMR_6213, encoded by SLCO1B1.
- HCO3- [cytosol] + prostaglandin I2 [extracellular] -> HCO3- [extracellular] + prostaglandin I2 [cytosol]. HMR_8937, no gene assigned.
- prostaglandin I2 [extracellular] -> prostaglandin I2 [cytosol]. (reversible), no gene assigned.
- chloride [extracellular] + HCO3- [cytosol] -> chloride [cytosol] + HCO3- [extracellular]. HMR_6525, encoded by (SLC4A1) or (CELSR3) or (SLC26A4) or (SLC26A3) or (SLC4A9) or (SLC4A3) or (SLC4A2).
- chloride [cytosol] + K+ [cytosol] -> chloride [extracellular] + K+ [extracellular]. HMR_5990, encoded by (SLC12A7) or (SLC12A4) or (SLC12A5) or (SLC12A6).
- 2 chloride [extracellular] + K+ [extracellular] + Na+ [extracellular] -> 2 chloride [cytosol] + K+ [cytosol] + Na+ [cytosol]. HMR_4956, encoded by (SLC12A2) or (SLC12A1).
- chloride [extracellular] + 2 Na+ [extracellular] + taurine [extracellular] -> chloride [cytosol] + 2 Na+ [cytosol] + taurine [cytosol]. HMR_5454, encoded by SLC6A6.
- chloride [extracellular] + glycine [extracellular] + 2 Na+ [extracellular] -> chloride [cytosol] + glycine [cytosol] + 2 Na+ [cytosol]. HMR_5455, encoded by (ENSG00000087916) or (SLC6A9).
- glycine [cytosol] + serine [extracellular] -> glycine [extracellular] + serine [cytosol]. HMR_5460, encoded by (SLC7A5) or (SLC7A10) or (SLC3A2).
- glycine [extracellular] -> glycine [cytosol]. HMR_5076, encoded by (SLC7A2) or (SLC7A8) or (SLC7A5) or (SLC36A1) or (SLC7A10) or (SLC7A1) or (SLC43A1) or (SLC7A7) or (SLC6A18) or (SLC7A3) or (SLC43A2) or (SLC3A2).
- glycine [cytosol] + methionine [extracellular] -> glycine [extracellular] + methionine [cytosol]. HMR_5461, encoded by SLC7A5.
- glycine [extracellular] + Na+ [extracellular] -> glycine [cytosol] + Na+ [cytosol]. HMR_5320, encoded by (ENSG00000087916) or (SLC38A1) or (SLC38A2) or (SLC38A4) or (SLC6A19).
- glycine [cytosol] + tryptophan [extracellular] -> glycine [extracellular] + tryptophan [cytosol]. HMR_5462, encoded by SLC7A5.
- chloride [extracellular] + glycine [extracellular] + 3 Na+ [extracellular] -> chloride [cytosol] + glycine [cytosol] + 3 Na+ [cytosol]. HMR_5457, encoded by SLC6A5.
- glycine [cytosol] + phenylalanine [extracellular] -> glycine [extracellular] + phenylalanine [cytosol]. HMR_5463, encoded by SLC7A5.
- alanine [cytosol] + glycine [extracellular] -> alanine [extracellular] + glycine [cytosol]. HMR_5458, encoded by (SLC7A5) or (SLC7A10) or (SLC3A2).
- alanine [extracellular] -> alanine [cytosol]. HMR_5077, encoded by (SLC7A2) or (SLC7A8) or (SLC7A5) or (SLC36A1) or (SLC7A10) or (SLC7A1) or (SLC43A1) or (SLC7A7) or (SLC7A3) or (SLC43A2) or (SLC3A2).
- alanine [cytosol] + glutamine [extracellular] -> alanine [extracellular] + glutamine [cytosol]. HMR_5473, encoded by (SLC7A5) or (SLC7A10) or (SLC3A2).
- alanine [extracellular] + Na+ [extracellular] -> alanine [cytosol] + Na+ [cytosol]. HMR_5305, encoded by (SLC7A2) or (SLC6A15) or (ENSG00000087916) or (SLC1A5) or (SLC38A1) or (SLC1A4) or (SLC38A2) or (SLC38A4) or (SLC7A1) or (SLC7A3) or (SLC6A19).
- alanine [cytosol] + serine [extracellular] -> alanine [extracellular] + serine [cytosol]. HMR_5474, encoded by SLC7A5.
- alanine [extracellular] + H+ [cytosol] + 2 Na+ [extracellular] -> alanine [cytosol] + H+ [extracellular] + 2 Na+ [cytosol]. HMR_5307, encoded by (SLC38A5) or (SLC38A3).
- alanine [cytosol] + methionine [extracellular] -> alanine [extracellular] + methionine [cytosol]. HMR_5475, encoded by SLC7A5.
- alanine [extracellular] + glycine [cytosol] + Na+ [extracellular] -> alanine [cytosol] + glycine [extracellular] + Na+ [cytosol]. HMR_5602, encoded by (SLC7A6) or (SLC7A5).
- alanine [cytosol] + tryptophan [extracellular] -> alanine [extracellular] + tryptophan [cytosol]. HMR_5476, encoded by SLC7A5.
- alanine [extracellular] + glutamine [cytosol] + Na+ [extracellular] -> alanine [cytosol] + glutamine [extracellular] + Na+ [cytosol]. HMR_5603, encoded by (SLC7A6) or (SLC1A5).
- alanine [cytosol] + phenylalanine [extracellular] -> alanine [extracellular] + phenylalanine [cytosol]. HMR_5477, encoded by SLC7A5.
- alanine [extracellular] + Na+ [extracellular] + serine [cytosol] -> alanine [cytosol] + Na+ [cytosol] + serine [extracellular]. HMR_5604, encoded by (SLC7A6) or (SLC1A5) or (SLC1A4).
- alanine [cytosol] + tyrosine [extracellular] -> alanine [extracellular] + tyrosine [cytosol]. HMR_5478, encoded by SLC7A5.
- alanine [extracellular] + methionine [cytosol] + Na+ [extracellular] -> alanine [cytosol] + methionine [extracellular] + Na+ [cytosol]. HMR_5605, encoded by (SLC7A6) or (SLC7A5).
- alanine [cytosol] + cysteine [extracellular] -> alanine [extracellular] + cysteine [cytosol]. HMR_5479, encoded by SLC7A5.
- alanine [extracellular] + Na+ [extracellular] + tryptophan [cytosol] -> alanine [cytosol] + Na+ [cytosol] + tryptophan [extracellular]. HMR_5606, encoded by (SLC7A6) or (SLC7A5).
- alanine [cytosol] + leucine [extracellular] -> alanine [extracellular] + leucine [cytosol]. HMR_5480, encoded by SLC7A5.
- alanine [extracellular] + Na+ [extracellular] + phenylalanine [cytosol] -> alanine [cytosol] + Na+ [cytosol] + phenylalanine [extracellular]. HMR_5607, encoded by (SLC7A6) or (SLC7A5).
- alanine [cytosol] + proline [extracellular] -> alanine [extracellular] + proline [cytosol]. HMR_5481, encoded by SLC7A5.
- alanine [extracellular] + Na+ [extracellular] + tyrosine [cytosol] -> alanine [cytosol] + Na+ [cytosol] + tyrosine [extracellular]. HMR_5608, encoded by (SLC7A6) or (SLC7A5).
- alanine [cytosol] + asparagine [extracellular] -> alanine [extracellular] + asparagine [cytosol]. HMR_5482, encoded by SLC7A5.
- alanine [extracellular] + cysteine [cytosol] + Na+ [extracellular] -> alanine [cytosol] + cysteine [extracellular] + Na+ [cytosol]. HMR_5609, encoded by (SLC7A6) or (SLC1A5) or (SLC1A4).
- alanine [cytosol] + valine [extracellular] -> alanine [extracellular] + valine [cytosol]. HMR_5483, encoded by SLC7A5.
- alanine [extracellular] + leucine [cytosol] + Na+ [extracellular] -> alanine [cytosol] + leucine [extracellular] + Na+ [cytosol]. HMR_5610, encoded by (SLC7A6) or (SLC7A5).
- alanine [cytosol] + threonine [extracellular] -> alanine [extracellular] + threonine [cytosol]. HMR_5484, encoded by SLC7A5.
- alanine [extracellular] + Na+ [extracellular] + proline [cytosol] -> alanine [cytosol] + Na+ [cytosol] + proline [extracellular]. HMR_5611, encoded by (SLC7A6) or (SLC7A5).
- alanine [cytosol] + homoserine [extracellular] -> alanine [extracellular] + homoserine [cytosol]. HMR_5485, encoded by SLC7A5.
- alanine [extracellular] + asparagine [cytosol] + Na+ [extracellular] -> alanine [cytosol] + asparagine [extracellular] + Na+ [cytosol]. HMR_5612, encoded by (SLC7A6) or (SLC1A5).
- alanine [cytosol] + isoleucine [extracellular] -> alanine [extracellular] + isoleucine [cytosol]. HMR_5486, encoded by SLC7A5.
- alanine [extracellular] + Na+ [extracellular] + valine [cytosol] -> alanine [cytosol] + Na+ [cytosol] + valine [extracellular]. HMR_5613, encoded by (SLC7A6) or (SLC7A5).
- alanine [cytosol] + glycine [extracellular] + Na+ [extracellular] -> alanine [extracellular] + glycine [cytosol] + Na+ [cytosol]. HMR_5587, encoded by (SLC7A6) or (SLC7A5).
- alanine [extracellular] + Na+ [extracellular] + threonine [cytosol] -> alanine [cytosol] + Na+ [cytosol] + threonine [extracellular]. HMR_5614, encoded by (SLC7A6) or (SLC1A5) or (SLC1A4).
- alanine [cytosol] + glutamine [extracellular] + Na+ [extracellular] -> alanine [extracellular] + glutamine [cytosol] + Na+ [cytosol]. HMR_5618, encoded by (SLC7A6) or (SLC1A5).
- alanine [extracellular] + homoserine [cytosol] + Na+ [extracellular] -> alanine [cytosol] + homoserine [extracellular] + Na+ [cytosol]. HMR_5615, encoded by (SLC7A6) or (SLC7A5).
- alanine [cytosol] + Na+ [extracellular] + serine [extracellular] -> alanine [extracellular] + Na+ [cytosol] + serine [cytosol]. HMR_5633, encoded by (SLC7A6) or (SLC1A5) or (SLC1A4).
- alanine [extracellular] + isoleucine [cytosol] + Na+ [extracellular] -> alanine [cytosol] + isoleucine [extracellular] + Na+ [cytosol]. HMR_5616, encoded by (SLC7A6) or (SLC7A5).
- alanine [cytosol] + methionine [extracellular] + Na+ [extracellular] -> alanine [extracellular] + methionine [cytosol] + Na+ [cytosol]. HMR_5648, encoded by (SLC7A6) or (SLC7A5).
- alanine [extracellular] + lysine [cytosol] + Na+ [extracellular] -> alanine [cytosol] + lysine [extracellular] + Na+ [cytosol]. HMR_5832, encoded by SLC7A6.
- alanine [cytosol] + Na+ [extracellular] + tryptophan [extracellular] -> alanine [extracellular] + Na+ [cytosol] + tryptophan [cytosol]. HMR_5663, encoded by (SLC7A6) or (SLC7A5).
- alanine [extracellular] + arginine [cytosol] + Na+ [extracellular] -> alanine [cytosol] + arginine [extracellular] + Na+ [cytosol]. HMR_5833, encoded by SLC7A6.
- alanine [cytosol] + Na+ [extracellular] + phenylalanine [extracellular] -> alanine [extracellular] + Na+ [cytosol] + phenylalanine [cytosol]. HMR_5678, encoded by SLC7A6.
- alanine [extracellular] + Na+ [extracellular] + ornithine [cytosol] -> alanine [cytosol] + Na+ [cytosol] + ornithine [extracellular]. HMR_5834, encoded by SLC7A6.
- alanine [cytosol] + Na+ [extracellular] + tyrosine [extracellular] -> alanine [extracellular] + Na+ [cytosol] + tyrosine [cytosol]. HMR_5693, encoded by SLC7A6.
- alanine [extracellular] + histidine [cytosol] + Na+ [extracellular] -> alanine [cytosol] + histidine [extracellular] + Na+ [cytosol]. HMR_5835, encoded by SLC7A6.
- alanine [cytosol] + cysteine [extracellular] + Na+ [extracellular] -> alanine [extracellular] + cysteine [cytosol] + Na+ [cytosol]. HMR_5708, encoded by (SLC7A6) or (SLC1A5) or (SLC1A4).
- alanine [extracellular] + citrulline [cytosol] + Na+ [extracellular] -> alanine [cytosol] + citrulline [extracellular] + Na+ [cytosol]. HMR_5836, encoded by SLC7A6.
- alanine [cytosol] + leucine [extracellular] + Na+ [extracellular] -> alanine [extracellular] + leucine [cytosol] + Na+ [cytosol]. HMR_5723, encoded by SLC7A6.
- alanine [extracellular] + H+ [extracellular] -> alanine [cytosol] + H+ [cytosol]. HMR_6372, encoded by (SLC36A1) or (SLC36A4) or (SLC36A3) or (SLC36A2).
- alanine [cytosol] + Na+ [extracellular] + proline [extracellular] -> alanine [extracellular] + Na+ [cytosol] + proline [cytosol]. HMR_5738, encoded by SLC7A6.
- alanine [extracellular] + chloride [extracellular] + 2 Na+ [extracellular] -> alanine [cytosol] + chloride [cytosol] + 2 Na+ [cytosol]. HMR_9591, encoded by (ENSG00000087916) or (SLC6A9).
- alanine [cytosol] + asparagine [extracellular] + Na+ [extracellular] -> alanine [extracellular] + asparagine [cytosol] + Na+ [cytosol]. HMR_5753, encoded by (SLC7A6) or (SLC1A5).
- alanine [extracellular] + H+ [cytosol] + Na+ [extracellular] -> alanine [cytosol] + H+ [extracellular] + Na+ [cytosol]. HMR 9605, encoded by SLC38A5.
- alanine [cytosol] + Na+ [extracellular] + valine [extracellular] -> alanine [extracellular] + Na+ [cytosol] + valine [cytosol]. HMR_5768, encoded by SLC7A6.
- alanine [extracellular] + glycine [cytosol] -> alanine [cytosol] + glycine [extracellular]. (reversible), encoded by (SLC7A5) or (SLC7A10) or (SLC3A2).
- alanine [cytosol] + Na+ [extracellular] + threonine [extracellular] -> alanine [extracellular] + Na+ [cytosol] + threonine [cytosol]. HMR_5783, encoded by (SLC7A6) or (SLC1A5) or (SLC1A4).
- alanine [extracellular] + glutamine [cytosol] -> alanine [cytosol] + glutamine [extracellular]. (reversible), encoded by (SLC7A5) or (SLC7A10) or (SLC3A2).
- alanine [cytosol] + homoserine [extracellular] + Na+ [extracellular] -> alanine [extracellular] + homoserine [cytosol] + Na+ [cytosol]. HMR_5798, encoded by SLC7A6.
- alanine [extracellular] + serine [cytosol] -> alanine [cytosol] + serine [extracellular]. (reversible), encoded by SLC7A5.
- alanine [cytosol] + isoleucine [extracellular] + Na+ [extracellular] -> alanine [extracellular] + isoleucine [cytosol] + Na+ [cytosol]. HMR_5813, encoded by SLC7A6.
- alanine [extracellular] + methionine [cytosol] -> alanine [cytosol] + methionine [extracellular]. (reversible), encoded by SLC7A5.
- alanine [cytosol] + lysine [extracellular] -> alanine [extracellular] + lysine [cytosol]. HMR_5908, encoded by (SLC7A9) or (SLC7A6) or (SLC3A1).
- alanine [extracellular] + tryptophan [cytosol] -> alanine [cytosol] + tryptophan [extracellular]. (reversible), encoded by SLC7A5.
- alanine [cytosol] + arginine [extracellular] -> alanine [extracellular] + arginine [cytosol]. HMR_5924, encoded by (SLC7A9) or (SLC7A6) or (SLC3A1).
- alanine [extracellular] + phenylalanine [cytosol] -> alanine [cytosol] + phenylalanine [extracellular]. (reversible), encoded by SLC7A5.
- alanine [cytosol] + ornithine [extracellular] -> alanine [extracellular] + ornithine [cytosol]. HMR_5940, encoded by (SLC7A9) or (SLC7A6) or (SLC3A1).
- alanine [extracellular] + tyrosine [cytosol] -> alanine [cytosol] + tyrosine [extracellular]. (reversible), encoded by SLC7A5.
- alanine [cytosol] + histidine [extracellular] -> alanine [extracellular] + histidine [cytosol]. HMR_5956, encoded by (SLC7A9) or (SLC7A6) or (SLC3A1).
- alanine [extracellular] + cysteine [cytosol] -> alanine [cytosol] + cysteine [extracellular]. (reversible), encoded by SLC7A5.
- alanine [cytosol] + citrulline [extracellular] -> alanine [extracellular] + citrulline [cytosol]. HMR_5972, encoded by (SLC7A9) or (SLC7A6) or (SLC3A1).
- alanine [extracellular] + leucine [cytosol] -> alanine [cytosol] + leucine [extracellular]. (reversible), encoded by SLC7A5.
- leucine [extracellular] + Na+ [extracellular] -> leucine [cytosol] + Na+ [cytosol]. HMR_5315, encoded by (SLC7A2) or (SLC6A15) or (ENSG00000087916) or (SLC38A1) or (SLC38A2) or (SLC38A4) or (SLC7A1) or (SLC7A3) or (SLC3A2) or (SLC6A19).
- leucine [cytosol] -> leucine [extracellular]. HMR_5085, encoded by (SLC7A2) or (SLC7A8) or (SLC7A5) or (SLC36A1) or (SLC7A1) or (SLC43A1) or (SLC7A7) or (SLC7A3) or (SLC43A2) or (SLC3A2).
- glycine [cytosol] + leucine [extracellular] -> glycine [extracellular] + leucine [cytosol]. HMR_5466, encoded by SLC7A5.
- glutamine [cytosol] + glycine [extracellular] -> glutamine [extracellular] + glycine [cytosol]. HMR_5459, encoded by SLC7A5.
- glutamine [extracellular] + Na+ [extracellular] -> glutamine [cytosol] + Na+ [cytosol]. HMR_5308, encoded by (SLC6A15) or (ENSG00000087916) or (SLC1A5) or (SLC38A1) or (SLC38A2) or (SLC38A4) or (SLC6A19).
- glutamine [cytosol] -> glutamine [extracellular]. HMR_5078, encoded by (SLC7A2) or (SLC7A8) or (SLC7A5) or (SLC36A1) or (SLC7A1) or (SLC43A1) or (SLC7A7) or (SLC7A3) or (SLC43A2) or (SLC3A2).
- glutamine [extracellular] + H+ [cytosol] + 2 Na+ [extracellular] -> glutamine [cytosol] + H+ [extracellular] + 2 Na+ [cytosol]. HMR_5310, encoded by (SLC38A5) or (SLC38A3).
- glutamine [cytosol] + serine [extracellular] -> glutamine [extracellular] + serine [cytosol]. HMR_5487, encoded by (SLC7A5) or (SLC7A10) or (SLC3A2).
- cysteine [cytosol] + glutamine [extracellular] -> cysteine [extracellular] + glutamine [cytosol]. HMR_5492, encoded by (SLC7A5) or (SLC7A10) or (SLC3A2).
- cysteine [extracellular] -> cysteine [cytosol]. HMR_5084, encoded by (SLC7A2) or (SLC7A8) or (SLC7A5) or (SLC36A1) or (SLC7A10) or (SLC7A1) or (SLC43A1) or (SLC7A7) or (SLC7A3) or (SLC43A2) or (SLC3A2).
- cysteine [cytosol] + glycine [extracellular] -> cysteine [extracellular] + glycine [cytosol]. HMR_5465, encoded by (SLC7A8) or (SLC7A5) or (SLC3A2).
- cysteine [extracellular] + leucine [cytosol] -> cysteine [cytosol] + leucine [extracellular]. HMR_5550, encoded by (SLC7A9) or (SLC3A1).
- cysteine [cytosol] + serine [extracellular] -> cysteine [extracellular] + serine [cytosol]. HMR_5504, encoded by SLC7A5.
- asparagine [cytosol] + cysteine [extracellular] -> asparagine [extracellular] + cysteine [cytosol]. HMR_5552, encoded by SLC7A5.
- asparagine [extracellular] -> asparagine [cytosol]. HMR_5088, encoded by (SLC7A2) or (SLC7A8) or (SLC7A5) or (SLC36A1) or (SLC7A1) or (SLC43A1) or (SLC7A7) or (SLC7A3) or (SLC43A2) or (SLC3A2).
- asparagine [cytosol] + glycine [extracellular] -> asparagine [extracellular] + glycine [cytosol]. HMR_5468, encoded by SLC7A5.
- asparagine [extracellular] + Na+ [extracellular] -> asparagine [cytosol] + Na+ [cytosol]. HMR_5311, encoded by (SLC6A15) or (ENSG00000087916) or (SLC38A1) or (SLC38A2) or (SLC38A4).
- asparagine [cytosol] + glutamine [extracellular] -> asparagine [extracellular] + glutamine [cytosol]. HMR_5495, encoded by SLC7A5.
- asparagine [extracellular] + H+ [cytosol] + 2 Na+ [extracellular] -> asparagine [cytosol] + H+ [extracellular] + 2 Na+ [cytosol]. HMR_5313, encoded by (SLC38A5) or (SLC38A3).
- asparagine [cytosol] + serine [extracellular] -> asparagine [extracellular] + serine [cytosol]. HMR_5507, encoded by SLC7A5.
- asparagine [extracellular] + glycine [cytosol] + Na+ [extracellular] -> asparagine [cytosol] + glycine [extracellular] + Na+ [cytosol]. HMR_5752, encoded by SLC7A6.
- asparagine [cytosol] + methionine [extracellular] -> asparagine [extracellular] + methionine [cytosol]. HMR_5518, encoded by SLC7A5.
- asparagine [extracellular] + glutamine [cytosol] + Na+ [extracellular] -> asparagine [cytosol] + glutamine [extracellular] + Na+ [cytosol]. HMR_5754, encoded by (SLC7A6) or (SLC1A5).
- asparagine [cytosol] + tryptophan [extracellular] -> asparagine [extracellular] + tryptophan [cytosol]. HMR_5528, encoded by (SLC7A5) or (ABCA1).
- asparagine [extracellular] + Na+ [extracellular] + serine [cytosol] -> asparagine [cytosol] + Na+ [cytosol] + serine [extracellular]. HMR_5755, encoded by (SLC7A6) or (SLC1A5).
- asparagine [cytosol] + phenylalanine [extracellular] -> asparagine [extracellular] + phenylalanine [cytosol]. HMR_5537, encoded by (SLC7A5) or (ABCA1).
- asparagine [extracellular] + methionine [cytosol] + Na+ [extracellular] -> asparagine [cytosol] + methionine [extracellular] + Na+ [cytosol]. HMR_5756, encoded by SLC7A6.
- asparagine [cytosol] + tyrosine [extracellular] -> asparagine [extracellular] + tyrosine [cytosol]. HMR_5545, encoded by SLC7A5.
- asparagine [extracellular] + Na+ [extracellular] + tryptophan [cytosol] -> asparagine [cytosol] + Na+ [cytosol] + tryptophan [extracellular]. HMR_5757, encoded by SLC7A6.
- asparagine [cytosol] + leucine [extracellular] -> asparagine [extracellular] + leucine [cytosol]. HMR_5558, encoded by SLC7A5.
- asparagine [extracellular] + Na+ [extracellular] + phenylalanine [cytosol] -> asparagine [cytosol] + Na+ [cytosol] + phenylalanine [extracellular]. HMR_5758, encoded by SLC7A6.
- asparagine [cytosol] + proline [extracellular] -> asparagine [extracellular] + proline [cytosol]. HMR_5563, encoded by SLC7A5.
- asparagine [extracellular] + Na+ [extracellular] + tyrosine [cytosol] -> asparagine [cytosol] + Na+ [cytosol] + tyrosine [extracellular]. HMR_5759, encoded by SLC7A6.
- asparagine [cytosol] + valine [extracellular] -> asparagine [extracellular] + valine [cytosol]. HMR_5568, encoded by SLC7A5.
- asparagine [extracellular] + cysteine [cytosol] + Na+ [extracellular] -> asparagine [cytosol] + cysteine [extracellular] + Na+ [cytosol]. HMR_5760, encoded by (SLC7A6) or (SLC1A5).
- asparagine [cytosol] + threonine [extracellular] -> asparagine [extracellular] + threonine [cytosol]. HMR_5569, encoded by SLC7A5.
- asparagine [extracellular] + leucine [cytosol] + Na+ [extracellular] -> asparagine [cytosol] + leucine [extracellular] + Na+ [cytosol]. HMR_5761, encoded by SLC7A6.
- asparagine [cytosol] + homoserine [extracellular] -> asparagine [extracellular] + homoserine [cytosol]. HMR_5570, encoded by SLC7A5.
- asparagine [extracellular] + Na+ [extracellular] + proline [cytosol] -> asparagine [cytosol] + Na+ [cytosol] + proline [extracellular]. HMR_5762, encoded by SLC7A6.
- asparagine [cytosol] + isoleucine [extracellular] -> asparagine [extracellular] + isoleucine [cytosol]. HMR_5571, encoded by SLC7A5.
- asparagine [extracellular] + Na+ [extracellular] + valine [cytosol] -> asparagine [cytosol] + Na+ [cytosol] + valine [extracellular]. HMR_5763, encoded by SLC7A6.